HepG2_ecModel_batch (SysBioChalmers/EnzymeConstrained_humanModels): Transport (part 44 of 78)
Organism: an organism or community that the file does not name
16366 reactions and 2061 genes.
The model file names no subsystems; reactions are grouped by the subsystem or pathway that their identifiers have in BiGG, VMH, KEGG or MetaCyc, so a group may be only a fragment of its pathway.

reaction | equation | compartment | EC | gene rule | PMID
HMR_7623No1: (No1) | 1.66135e-07 prot_Q8N6T7 [extracellular] + pmet_HMR_7623 [cytosol] => omega-N-(ADP-D-ribosyl)-L-arginine [cytosol] + H+ [cytosol] + nicotinamide [cytosol] | several | - | - | -
HMR_7625No1: (No1) | 1.66135e-07 prot_Q8N6T7 [extracellular] + pmet_HMR_7625 [cytosol] => N(omega)-(ADP-D-ribosyl)-L-arginine [cytosol] + nicotinamide [cytosol] | several | - | - | -
HMR_5336_REVNo2: (reversible) (No2) | 1.66135e-07 prot_Q8N6T7 [extracellular] + pmet_HMR_5336_REV [cytosol] => 2 H+ [cytosol] + H2O [cytosol] + S-[2-carboxy-1-(1H-imidazol-4-yl)ethyl]glutathione [cytosol] | several | - | - | -
HMR_5339_REVNo2: (reversible) (No2) | 5.86029e-06 prot_Q8N6T7 [extracellular] + pmet_HMR_5339_REV [cytosol] => H2O [cytosol] + N-acetyl-S-[2-carboxy-1-(1H-imidazol-4-yl)ethyl]-L-cysteine [cytosol] | several | - | - | -
draw_prot_Q8N8A6 | 72.4569 prot_pool [peroxisome] => prot_Q8N8A6 [extracellular] | several | - | DDX51 | -
HMR_6916No126: (No126) | pmet_HMR_6916 [mitochondria] + 1.25125e-05 prot_Q8N8A6 [extracellular] => ATP [mitochondria] + 4 H+ [mitochondria] + H2O [mitochondria] | several | - | - | -
draw_prot_Q8N961 | 113.656 prot_pool [peroxisome] => prot_Q8N961 [extracellular] | several | - | ABTB2 | -
HMR_3984No2: (No2) | pmet_HMR_3984 [peroxisome] + 2.56016e-09 prot_Q8N961 [extracellular] => 2 H2O [peroxisome] + O2 [peroxisome] | several | - | - | -
draw_prot_Q8NB16 | 54.4785 prot_pool [peroxisome] => prot_Q8NB16 [extracellular] | several | - | MLKL | -
HMR_9577No220: (No220) | pmet_HMR_9577 [cytosol] + 2.13675e-06 prot_Q8NB16 [extracellular] => ADP [cytosol] + phosphoprotein [cytosol] | several | - | - | -
draw_prot_Q8NB49 | 129.476 prot_pool [peroxisome] => prot_Q8NB49 [extracellular] | several | - | ATP11C | -
draw_prot_Q8NBE8 | 63.9224 prot_pool [peroxisome] => prot_Q8NBE8 [extracellular] | several | - | KLHL23 | -
HMR_4064No3: (No3) | pmet_HMR_4064 [cytosol] + 0.000182749 prot_Q8NBE8 [extracellular] => Pi [cytosol] + pyridoxal [cytosol] | several | - | - | -
HMR_4071No1: (No1) | H2O2 [cytosol] + pyridoxal [cytosol] + 0.00138889 prot_Q9NVS9 [extracellular] => O2 [cytosol] + pyridoxine [cytosol] | several | - | - | -
HMR_4071_REVNo1: (reversible) (No1) | O2 [cytosol] + pyridoxine [cytosol] + 0.00138889 prot_Q9NVS9 [extracellular] => H2O2 [cytosol] + pyridoxal [cytosol] | several | - | - | -
draw_prot_Q8NBJ5 | 71.6357 prot_pool [peroxisome] => prot_Q8NBJ5 [extracellular] | several | - | COLGALT1 | -
HMR_6984No2: (No2) | pmet_HMR_6984 [cytosol] + 0.00251953 prot_Q8NBJ5 [extracellular] => 5-(D-galactosyloxy)-L-lysine-procollagen [cytosol] + UDP [cytosol] | several | - | - | -
draw_prot_Q8NBL1 | 46.1887 prot_pool [peroxisome] => prot_Q8NBL1 [extracellular] | several | - | POGLUT1 | -
HMR_0765No20: (No20) | pmet_HMR_0765 [endoplasmic reticulum] + 0.00765228 prot_Q8NBL1 [extracellular] => LacCer pool [endoplasmic reticulum] + UDP [endoplasmic reticulum] | several | - | - | -
HMR_0924No20: (No20) | 0.00765228 prot_Q8NBL1 [extracellular] + pmet_HMR_0924 [cytosol] => digalactosylceramide [cytosol] + UDP [cytosol] | several | - | - | -
HMR_0925No20: (No20) | 0.00765228 prot_Q8NBL1 [extracellular] + pmet_HMR_0925 [Golgi apparatus] => digalactosylceramide [Golgi apparatus] + UDP [Golgi apparatus] | several | - | - | -
HMR_0926No20: (No20) | 0.00765228 prot_Q8NBL1 [extracellular] + pmet_HMR_0926 [cytosol] => LacCer pool [cytosol] + UDP [cytosol] | several | - | - | -
draw_prot_Q8NBM4 | 38.9633 prot_pool [peroxisome] => prot_Q8NBM4 [extracellular] | several | - | UBAC2 [unknown_629] | -
HMR_3839No2: (No2) | pmet_HMR_3839 [cytosol] + 8.93176e-07 prot_Q8NBM4 [extracellular] => 3-phosphonooxypyruvate [cytosol] + H+ [cytosol] + NADH [cytosol] | several | - | - | -
HMR_3839_REVNo2: (reversible) (No2) | 3.5251e-08 prot_Q8NBM4 [extracellular] + pmet_HMR_3839_REV [cytosol] => 3-phospho-D-glycerate [cytosol] + NAD+ [cytosol] | several | - | - | -
draw_prot_Q8NBN7 | 35.9319 prot_pool [peroxisome] => prot_Q8NBN7 [extracellular] | several | - | RDH13 [unknown_630] | -
HMR_9804No6: (No6) | pmet_HMR_9804 [mitochondria] + 1.10668e-06 prot_Q8NBN7 [extracellular] => H+ [mitochondria] + NADPH [mitochondria] + 3-oxopropionyl-CoA [mitochondria] | several | - | - | -
HMR_1098No6: (No6) | 1.10668e-06 prot_Q8NBN7 [extracellular] + pmet_HMR_1098 [cytosol] => 15-oxo-lipoxin A4 [cytosol] + H+ [cytosol] + NADPH [cytosol] | several | - | - | -
HMR_1813No6: (No6) | 1.55183e-06 prot_Q8NBN7 [extracellular] + pmet_HMR_1813 [endoplasmic reticulum] => 5beta-cholestane-3alpha,7alpha,12alpha,24s,25-pentol [endoplasmic reticulum] + NADP+ [endoplasmic reticulum] | several | - | - | -
HMR_9804_REVNo6: (reversible) (No6) | 1.55183e-06 prot_Q8NBN7 [extracellular] + pmet_HMR_9804_REV [mitochondria] => 3-hydroxypropionyl-CoA [mitochondria] + NADP+ [mitochondria] | several | - | - | -
HMR_1098_REVNo6: (reversible) (No6) | 1.55183e-06 prot_Q8NBN7 [extracellular] + pmet_HMR_1098_REV [cytosol] => 13,14-dihydro-15-oxo-lipoxin A4 [cytosol] + NADP+ [cytosol] | several | - | - | -
HMR_1813_REVNo6: (reversible) (No6) | 1.10668e-06 prot_Q8NBN7 [extracellular] + pmet_HMR_1813_REV [endoplasmic reticulum] => 3alpha,7alpha,12alpha,25-tetrahydroxy-5beta-cholestane-24-one [endoplasmic reticulum] + H+ [endoplasmic reticulum] + NADPH [endoplasmic reticulum] | several | - | - | -
draw_prot_Q8NBQ5 | 32.9354 prot_pool [peroxisome] => prot_Q8NBQ5 [extracellular] | several | - | HSD17B11 | -
HMR_9804No14: (No14) | pmet_HMR_9804 [mitochondria] + 4.78927e-05 prot_Q8NBQ5 [extracellular] => H+ [mitochondria] + NADPH [mitochondria] + 3-oxopropionyl-CoA [mitochondria] | several | - | - | -
HMR_1098No14: (No14) | 4.78927e-05 prot_Q8NBQ5 [extracellular] + pmet_HMR_1098 [cytosol] => 15-oxo-lipoxin A4 [cytosol] + H+ [cytosol] + NADPH [cytosol] | several | - | - | -
HMR_7968No4: (No4) | 4.78927e-05 prot_Q8NBQ5 [extracellular] + pmet_HMR_7968 [endoplasmic reticulum] => estradiol-17beta [endoplasmic reticulum] + NAD+ [endoplasmic reticulum] | several | - | - | -
HMR_1973No5: (No5) | 4.78927e-05 prot_Q8NBQ5 [extracellular] + pmet_HMR_1973 [cytosol] => NADP+ [cytosol] + testosterone [cytosol] | several | - | - | -
HMR_1974No5: (No5) | 4.78927e-05 prot_Q8NBQ5 [extracellular] + pmet_HMR_1974 [endoplasmic reticulum] => NADP+ [endoplasmic reticulum] + testosterone [endoplasmic reticulum] | several | - | - | -
HMR_2036No4: (No4) | 4.78927e-05 prot_Q8NBQ5 [extracellular] + pmet_HMR_2036 [cytosol] => estradiol-17beta [cytosol] + NADP+ [cytosol] | several | - | - | -
HMR_1813No14: (No14) | 4.78927e-05 prot_Q8NBQ5 [extracellular] + pmet_HMR_1813 [endoplasmic reticulum] => 5beta-cholestane-3alpha,7alpha,12alpha,24s,25-pentol [endoplasmic reticulum] + NADP+ [endoplasmic reticulum] | several | - | - | -
HMR_9804_REVNo14: (reversible) (No14) | 4.78927e-05 prot_Q8NBQ5 [extracellular] + pmet_HMR_9804_REV [mitochondria] => 3-hydroxypropionyl-CoA [mitochondria] + NADP+ [mitochondria] | several | - | - | -
HMR_1098_REVNo14: (reversible) (No14) | 4.78927e-05 prot_Q8NBQ5 [extracellular] + pmet_HMR_1098_REV [cytosol] => 13,14-dihydro-15-oxo-lipoxin A4 [cytosol] + NADP+ [cytosol] | several | - | - | -
HMR_1813_REVNo14: (reversible) (No14) | 4.78927e-05 prot_Q8NBQ5 [extracellular] + pmet_HMR_1813_REV [endoplasmic reticulum] => 3alpha,7alpha,12alpha,25-tetrahydroxy-5beta-cholestane-24-one [endoplasmic reticulum] + H+ [endoplasmic reticulum] + NADPH [endoplasmic reticulum] | several | - | - | -
draw_prot_Q8NBV4 | 29.4476 prot_pool [peroxisome] => prot_Q8NBV4 [extracellular] | several | - | PLPP7 | -
HMR_6545No13: (No13) | pmet_HMR_6545 [cytosol] + 2.86074e-07 prot_Q8NBV4 [extracellular] => 1-phosphatidyl-1D-myo-inositol-3-phosphate [cytosol] + Pi [cytosol] | several | - | - | -
HMR_6547No13: (No13) | 2.86074e-07 prot_Q8NBV4 [extracellular] + pmet_HMR_6547 [cytosol] => PI pool [cytosol] + Pi [cytosol] | several | - | - | -
HMR_6557No13: (No13) | 2.86074e-07 prot_Q8NBV4 [extracellular] + pmet_HMR_6557 [cytosol] => 1-phosphatidyl-1D-myo-inositol-3,4-bisphosphate [cytosol] + Pi [cytosol] | several | - | - | -
HMR_6591No13: (No13) | 2.86074e-07 prot_Q8NBV4 [extracellular] + pmet_HMR_6591 [cytosol] => 1-phosphatidyl-1D-myo-inositol-5-phosphate [cytosol] + Pi [cytosol] | several | - | - | -
draw_prot_Q8NBX0 | 47.1509 prot_pool [peroxisome] => prot_Q8NBX0 [extracellular] | several | - | SCCPDH | -
HMR_4667No2: (No2) | pmet_HMR_4667 [mitochondria] + 1.52877e-07 prot_Q8NBX0 [extracellular] => 2-aminoadipate 6-semialdehyde [mitochondria] + glutamate [mitochondria] + H+ [mitochondria] + NADH [mitochondria] | several | - | - | -
draw_prot_Q8NBZ7 | 47.5763 prot_pool [peroxisome] => prot_Q8NBZ7 [extracellular] | several | - | UXS1 | -
HMR_4124No1: (No1) | UDP-glucuronate [endoplasmic reticulum] + 0.000164366 prot_Q8NBZ7 [extracellular] => CO2 [endoplasmic reticulum] + UDP-xylose [endoplasmic reticulum] | several | - | - | -
HMR_7200No1: (No1) | L-serine [endoplasmic reticulum] + UDP-xylose [endoplasmic reticulum] + 0.00765228 prot_Q9H1B5 [extracellular] => UDP [endoplasmic reticulum] + Xyl-L-Ser [endoplasmic reticulum] | several | - | - | -
HMR_8672No1: (No1) | UDP-glucuronate [Golgi apparatus] + 0.000164366 prot_Q8NBZ7 [extracellular] => CO2 [Golgi apparatus] + UDP-xylose [Golgi apparatus] | several | - | - | -
draw_prot_Q8NCC3 | 46.6573 prot_pool [peroxisome] => prot_Q8NCC3 [extracellular] | several | - | PLA2G15 | -
HMR_1088No10: (No10) | pmet_HMR_1088 [cytosol] + 9.4162e-06 prot_Q8NCC3 [extracellular] => acetyl-CoA [cytosol] + leukotriene E4 [cytosol] | several | - | - | -
HMR_1091No10: (No10) | 9.4162e-06 prot_Q8NCC3 [extracellular] + pmet_HMR_1091 [nucleus] => acetyl-CoA [nucleus] + leukotriene E4 [nucleus] | several | - | - | -
HMR_0633No3: (No3) | 1.41723e-07 prot_Q8NCC3 [extracellular] + pmet_HMR_0633 [cytosol] => fatty acid-LD-PC pool [cytosol] + sn-glycerol-3-PC [cytosol] | several | - | - | -
HMR_0645No3: (No3) | 1.41723e-07 prot_Q8NCC3 [extracellular] + pmet_HMR_0645 [cytosol] => fatty acid-LD-PE pool [cytosol] + sn-glycerol-3-PE [cytosol] | several | - | - | -
HMR_1088_REVNo10: (reversible) (No10) | 7.21501e-06 prot_Q8NCC3 [extracellular] + pmet_HMR_1088_REV [cytosol] => CoA [cytosol] + N-acetyl-LTE4 [cytosol] | several | - | - | -
HMR_1091_REVNo10: (reversible) (No10) | 7.21501e-06 prot_Q8NCC3 [extracellular] + pmet_HMR_1091_REV [nucleus] => CoA [nucleus] + N-acetyl-LTE4 [nucleus] | several | - | - | -
draw_prot_Q8NCE2 | 72.2028 prot_pool [peroxisome] => prot_Q8NCE2 [extracellular] | several | - | MTMR14 | -
HMR_6545No14: (No14) | pmet_HMR_6545 [cytosol] + 2.86074e-07 prot_Q8NCE2 [extracellular] => 1-phosphatidyl-1D-myo-inositol-3-phosphate [cytosol] + Pi [cytosol] | several | - | - | -
HMR_6547No14: (No14) | 2.86074e-07 prot_Q8NCE2 [extracellular] + pmet_HMR_6547 [cytosol] => PI pool [cytosol] + Pi [cytosol] | several | - | - | -
HMR_6557No14: (No14) | 2.86074e-07 prot_Q8NCE2 [extracellular] + pmet_HMR_6557 [cytosol] => 1-phosphatidyl-1D-myo-inositol-3,4-bisphosphate [cytosol] + Pi [cytosol] | several | - | - | -
HMR_6591No14: (No14) | 2.86074e-07 prot_Q8NCE2 [extracellular] + pmet_HMR_6591 [cytosol] => 1-phosphatidyl-1D-myo-inositol-5-phosphate [cytosol] + Pi [cytosol] | several | - | - | -
draw_prot_Q8NCG5 | 45.1334 prot_pool [peroxisome] => prot_Q8NCG5 [extracellular] | several | - | CHST4 | -
HMR_7339No2: (No2) | pmet_HMR_7339 [Golgi apparatus] + 0.000534188 prot_Q8NCG5 [extracellular] => keratan sulfate I biosynthesis, precursor 5 [Golgi apparatus] + PAP [Golgi apparatus] | several | - | - | -
HMR_7342No2: (No2) | 0.000534188 prot_Q8NCG5 [extracellular] + pmet_HMR_7342 [Golgi apparatus] => keratan sulfate I biosynthesis, precursor 8 [Golgi apparatus] + PAP [Golgi apparatus] | several | - | - | -
HMR_7345No2: (No2) | 0.000534188 prot_Q8NCG5 [extracellular] + pmet_HMR_7345 [Golgi apparatus] => keratan sulfate I biosynthesis, precursor 11 [Golgi apparatus] + PAP [Golgi apparatus] | several | - | - | -
HMR_7348No2: (No2) | 0.000534188 prot_Q8NCG5 [extracellular] + pmet_HMR_7348 [Golgi apparatus] => keratan sulfate I biosynthesis, precursor 14 [Golgi apparatus] + PAP [Golgi apparatus] | several | - | - | -
HMR_7351No2: (No2) | 0.000534188 prot_Q8NCG5 [extracellular] + pmet_HMR_7351 [Golgi apparatus] => keratan sulfate I biosynthesis, precursor 17 [Golgi apparatus] + PAP [Golgi apparatus] | several | - | - | -
HMR_7354No2: (No2) | 0.000534188 prot_Q8NCG5 [extracellular] + pmet_HMR_7354 [Golgi apparatus] => keratan sulfate I biosynthesis, precursor 20 [Golgi apparatus] + PAP [Golgi apparatus] | several | - | - | -
HMR_7357No2: (No2) | 0.000534188 prot_Q8NCG5 [extracellular] + pmet_HMR_7357 [Golgi apparatus] => keratan sulfate I biosynthesis, precursor 23 [Golgi apparatus] + PAP [Golgi apparatus] | several | - | - | -
HMR_7360No2: (No2) | 0.000534188 prot_Q8NCG5 [extracellular] + pmet_HMR_7360 [Golgi apparatus] => keratan sulfate I biosynthesis, precursor 26 [Golgi apparatus] + PAP [Golgi apparatus] | several | - | - | -
HMR_7363No2: (No2) | 0.000534188 prot_Q8NCG5 [extracellular] + pmet_HMR_7363 [Golgi apparatus] => keratan sulfate I biosynthesis, precursor 29 [Golgi apparatus] + PAP [Golgi apparatus] | several | - | - | -
HMR_7366No2: (No2) | 0.000534188 prot_Q8NCG5 [extracellular] + pmet_HMR_7366 [Golgi apparatus] => keratan sulfate I biosynthesis, precursor 32 [Golgi apparatus] + PAP [Golgi apparatus] | several | - | - | -
HMR_7369No2: (No2) | 0.000534188 prot_Q8NCG5 [extracellular] + pmet_HMR_7369 [Golgi apparatus] => keratan sulfate I biosynthesis, precursor 35 [Golgi apparatus] + PAP [Golgi apparatus] | several | - | - | -
HMR_7447No2: (No2) | 0.000534188 prot_Q8NCG5 [extracellular] + pmet_HMR_7447 [Golgi apparatus] => keratan sulfate II biosynthesis, precursor 6 [Golgi apparatus] + PAP [Golgi apparatus] | several | - | - | -
HMR_7450No2: (No2) | 0.000534188 prot_Q8NCG5 [extracellular] + pmet_HMR_7450 [Golgi apparatus] => keratan sulfate II biosynthesis, precursor 9 [Golgi apparatus] + PAP [Golgi apparatus] | several | - | - | -
HMR_7476No2: (No2) | 0.000534188 prot_Q8NCG5 [extracellular] + pmet_HMR_7476 [Golgi apparatus] => keratan sulfate II (core 4-linked), biosynthesis, precursor 6 [Golgi apparatus] + PAP [Golgi apparatus] | several | - | - | -
HMR_7479No2: (No2) | 0.000534188 prot_Q8NCG5 [extracellular] + pmet_HMR_7479 [Golgi apparatus] => keratan sulfate II (core 4-linked), biosynthesis, precursor 9 [Golgi apparatus] + PAP [Golgi apparatus] | several | - | - | -
draw_prot_Q8NCG7 | 73.7317 prot_pool [peroxisome] => prot_Q8NCG7 [extracellular] | several | - | DAGLB | -
HMR_0665No4: (No4) | 4.2735e-08 prot_Q8NCG7 [extracellular] + pmet_HMR_0665 [cytosol] => 1,2-diacylglycerol-LD-TAG pool [cytosol] + fatty acid-LD-TG3 pool [cytosol] | several | - | - | -
HMR_0667No4: (No4) | 4.2735e-08 prot_Q8NCG7 [extracellular] + pmet_HMR_0667 [cytosol] => 1-acylglycerol-LD-TG1 pool [cytosol] + fatty acid-LD-TG2 pool [cytosol] | several | - | - | -
HMR_0668No4: (No4) | 4.2735e-08 prot_Q8NCG7 [extracellular] + pmet_HMR_0668 [cytosol] => 1-acylglycerol-LD-PI pool [cytosol] + fatty acid-LD-PI pool [cytosol] | several | - | - | -
HMR_0669No4: (No4) | 4.2735e-08 prot_Q8NCG7 [extracellular] + pmet_HMR_0669 [cytosol] => 1-acylglycerol-LD-PC pool [cytosol] + fatty acid-LD-PC pool [cytosol] | several | - | - | -
HMR_0670No4: (No4) | 4.2735e-08 prot_Q8NCG7 [extracellular] + pmet_HMR_0670 [cytosol] => 1-acylglycerol-LD-PE pool [cytosol] + fatty acid-LD-PE pool [cytosol] | several | - | - | -
HMR_0671No4: (No4) | 4.2735e-08 prot_Q8NCG7 [extracellular] + pmet_HMR_0671 [cytosol] => 1-acylglycerol-LD-PS pool [cytosol] + fatty acid-LD-PS pool [cytosol] | several | - | - | -
HMR_0672No4: (No4) | 4.2735e-08 prot_Q8NCG7 [extracellular] + pmet_HMR_0672 [cytosol] => 1-acylglycerol-LD-SM pool [cytosol] + fatty acid-LD-SM pool [cytosol] | several | - | - | -
HMR_6636No5: (No5) | 4.2735e-08 prot_Q8NCG7 [extracellular] + pmet_HMR_6636 [cytosol] => fatty acid-retinol pool [cytosol] + retinol [cytosol] | several | - | - | -
HMR_0664No2: (No2) | 4.2735e-08 prot_Q8NCG7 [extracellular] + pmet_HMR_0664 [cytosol] => TAG-LD pool [endoplasmic reticulum] | several | - | - | -
HMR_0664_REVNo2: (reversible) (No2) | 4.2735e-08 prot_Q8NCG7 [extracellular] + pmet_HMR_0664_REV [endoplasmic reticulum] => TAG-LD pool [cytosol] | several | - | - | -
draw_prot_Q8NCH0 | 42.9969 prot_pool [peroxisome] => prot_Q8NCH0 [extracellular] | several | - | CHST14 | -
HMR_7491No2: (No2) | pmet_HMR_7491 [Golgi apparatus] + 0.000534188 prot_Q8NCH0 [extracellular] => chondroitin sulfate A (GalNAc4S-GlcA), B (IdoA2S-GalNAc4S), and E (GalNAc4,6diS-GlcA), precursor 1 [Golgi apparatus] + 2 PAP [Golgi apparatus] | several | - | - | -
HMR_7492No1: (No1) | chondroitin sulfate A (GalNAc4S-GlcA), B (IdoA2S-GalNAc4S), and E (GalNAc4,6diS-GlcA), precursor 1 [Golgi apparatus] + 2 PAPS [Golgi apparatus] + 1.07687 prot_Q9NS84 [extracellular] => chondroitin sulfate E (GalNAc4,6diS-GlcA), precursor 2 [Golgi apparatus] + 2 PAP [Golgi apparatus] | several | - | - | -
HMR_7498No2: (No2) | 0.000534188 prot_Q8NCH0 [extracellular] + pmet_HMR_7498 [Golgi apparatus] => chondroitin sulfate A (GalNAc4S-GlcA) proteoglycan [Golgi apparatus] + PAP [Golgi apparatus] | several | - | - | -
HMR_7509No2: (No2) | 0.000534188 prot_Q8NCH0 [extracellular] + pmet_HMR_7509 [Golgi apparatus] => chondroitin sulfate B (IdoA2S-GalNAc4s), precursor 5 [Golgi apparatus] + PAP [Golgi apparatus] | several | - | - | -
HMR_7551No2: (No2) | 0.000534188 prot_Q8NCH0 [extracellular] + pmet_HMR_7551 [Golgi apparatus] => chondroitin sulfate E (GalNAc4,6diS-GlcA), precursor 5a [Golgi apparatus] + PAP [Golgi apparatus] | several | - | - | -
HMR_7553No1: (No1) | chondroitin sulfate E (GalNAc4,6diS-GlcA), precursor 5a [Golgi apparatus] + PAPS [Golgi apparatus] + 1.07687 prot_Q9NS84 [extracellular] => chondroitin sulfate E (GalNAc4,6diS-GlcA) proteoglycan [Golgi apparatus] + PAP [Golgi apparatus] | several | - | - | -
draw_prot_Q8NCJ5 | 49.6935 prot_pool [peroxisome] => prot_Q8NCJ5 [extracellular] | several | - | SPRYD3 [unknown_631] | -
HMR_7617No46: (No46) | pmet_HMR_7617 [cytosol] + 5.05051e-06 prot_Q8NCJ5 [extracellular] => tyrosine-phosphate [cytosol] + ADP [cytosol] | several | - | - | -
draw_prot_Q8NCN5 | 99.3636 prot_pool [peroxisome] => prot_Q8NCN5 [extracellular] | several | - | PDPR | -
HMR_4700No1: (No1) | pmet_HMR_4700 [cytosol] + 0.000925926 prot_Q8NCN5 [extracellular] => dimethylglycine [cytosol] + H2O [cytosol] + NADP+ [cytosol] | several | - | - | -
HMR_4700_REVNo1: (reversible) (No1) | 0.000925926 prot_Q8NCN5 [extracellular] + pmet_HMR_4700_REV [cytosol] => formaldehyde [cytosol] + H+ [cytosol] + NADPH [cytosol] + sarcosine [cytosol] | several | - | - | -
draw_prot_Q8NCR0 | 56.7031 prot_pool [peroxisome] => prot_Q8NCR0 [extracellular] | several | - | B3GALNT2 | -
HMR_0765No19: (No19) | pmet_HMR_0765 [endoplasmic reticulum] + 5.46162e-08 prot_Q8NCR0 [extracellular] => LacCer pool [endoplasmic reticulum] + UDP [endoplasmic reticulum] | several | - | - | -
HMR_0924No19: (No19) | 5.46162e-08 prot_Q8NCR0 [extracellular] + pmet_HMR_0924 [cytosol] => digalactosylceramide [cytosol] + UDP [cytosol] | several | - | - | -
HMR_0925No19: (No19) | 5.46162e-08 prot_Q8NCR0 [extracellular] + pmet_HMR_0925 [Golgi apparatus] => digalactosylceramide [Golgi apparatus] + UDP [Golgi apparatus] | several | - | - | -
HMR_0926No19: (No19) | 5.46162e-08 prot_Q8NCR0 [extracellular] + pmet_HMR_0926 [cytosol] => LacCer pool [cytosol] + UDP [cytosol] | several | - | - | -
draw_prot_Q8NCW6 | 68.9183 prot_pool [peroxisome] => prot_Q8NCW6 [extracellular] | several | - | GALNT11 [unknown_632] | -
HMR_7436No5: (No5) | pmet_HMR_7436 [Golgi apparatus] + 8.00512e-05 prot_Q8NCW6 [extracellular] => Tn-antigen [Golgi apparatus] + UDP [Golgi apparatus] | several | - | - | -
draw_prot_Q8NE62 | 65.358 prot_pool [peroxisome] => prot_Q8NE62 [extracellular] | several | - | CHDH | -
HMR_8441No1: (No1) | choline [mitochondria] + FAD [mitochondria] + 1.71556e-06 prot_Q8NE62 [extracellular] => betaine [mitochondria] + FADH2 [mitochondria] | several | - | - | -
draw_prot_Q8NEB5 | 29.4841 prot_pool [peroxisome] => prot_Q8NEB5 [extracellular] | several | - | PLPP5 [unknown_633] | -
HMR_0767No6: (No6) | pmet_HMR_0767 [cytosol] + 7.84683e-07 prot_Q8NEB5 [extracellular] => ceramide pool [cytosol] + Pi [cytosol] | several | - | - | -
HMR_0596No6: (No6) | 7.84683e-07 prot_Q8NEB5 [extracellular] + pmet_HMR_0596 [cytosol] => 1,2-diacylglycerol-LD-TAG pool [cytosol] + Pi [cytosol] | several | - | - | -
HMR_0597No6: (No6) | 7.84683e-07 prot_Q8NEB5 [extracellular] + pmet_HMR_0597 [cytosol] => 1,2-diacylglycerol-LD-PC pool [cytosol] + Pi [cytosol] | several | - | - | -
HMR_0598No6: (No6) | 7.84683e-07 prot_Q8NEB5 [extracellular] + pmet_HMR_0598 [cytosol] => 1,2-diacylglycerol-LD-PE pool [cytosol] + Pi [cytosol] | several | - | - | -
HMR_0599No6: (No6) | 7.84683e-07 prot_Q8NEB5 [extracellular] + pmet_HMR_0599 [cytosol] => 1,2-diacylglycerol-LD-PS pool [cytosol] + Pi [cytosol] | several | - | - | -
HMR_0600No6: (No6) | 7.84683e-07 prot_Q8NEB5 [extracellular] + pmet_HMR_0600 [cytosol] => 1,2-diacylglycerol-LD-PI pool [cytosol] + Pi [cytosol] | several | - | - | -
HMR_0601No6: (No6) | 7.84683e-07 prot_Q8NEB5 [extracellular] + pmet_HMR_0601 [cytosol] => 1,2-diacylglycerol-LD-SM pool [cytosol] + Pi [cytosol] | several | - | - | -
HMR_0602No6: (No6) | 7.84683e-07 prot_Q8NEB5 [extracellular] + pmet_HMR_0602 [cytosol] => 1,2-diacylglycerol-bile-PC pool [cytosol] + Pi [cytosol] | several | - | - | -
HMR_7598No6: (No6) | 7.84683e-07 prot_Q8NEB5 [extracellular] + pmet_HMR_7598 [cytosol] => 1-alkyl-2-acylglycerol [cytosol] + Pi [cytosol] | several | - | - | -
draw_prot_Q8NEB9 | 101.548 prot_pool [peroxisome] => prot_Q8NEB9 [extracellular] | several | - | PIK3C3 | -
draw_prot_Q8NEJ0 | 21.0664 prot_pool [peroxisome] => prot_Q8NEJ0 [extracellular] | several | - | DUSP18 [unknown_634] | -
HMR_7618No48: (No48) | pmet_HMR_7618 [cytosol] + 1.07666e-06 prot_Q8NEJ0 [extracellular] => L-tyrosine [cytosol] + Pi [cytosol] | several | - | - | -
HMR_9578No47: (No47) | 1.07666e-06 prot_Q8NEJ0 [extracellular] + pmet_HMR_9578 [cytosol] => [protein] [cytosol] + Pi [cytosol] | several | - | - | -
draw_prot_Q8NET6 | 38.9199 prot_pool [peroxisome] => prot_Q8NET6 [extracellular] | several | - | CHST13 | -
HMR_7491No3: (No3) | pmet_HMR_7491 [Golgi apparatus] + 55.5556 prot_Q8NET6 [extracellular] => chondroitin sulfate A (GalNAc4S-GlcA), B (IdoA2S-GalNAc4S), and E (GalNAc4,6diS-GlcA), precursor 1 [Golgi apparatus] + 2 PAP [Golgi apparatus] | several | - | - | -
HMR_7498No3: (No3) | 55.5556 prot_Q8NET6 [extracellular] + pmet_HMR_7498 [Golgi apparatus] => chondroitin sulfate A (GalNAc4S-GlcA) proteoglycan [Golgi apparatus] + PAP [Golgi apparatus] | several | - | - | -
HMR_7509No3: (No3) | 55.5556 prot_Q8NET6 [extracellular] + pmet_HMR_7509 [Golgi apparatus] => chondroitin sulfate B (IdoA2S-GalNAc4s), precursor 5 [Golgi apparatus] + PAP [Golgi apparatus] | several | - | - | -
HMR_7551No3: (No3) | 55.5556 prot_Q8NET6 [extracellular] + pmet_HMR_7551 [Golgi apparatus] => chondroitin sulfate E (GalNAc4,6diS-GlcA), precursor 5a [Golgi apparatus] + PAP [Golgi apparatus] | several | - | - | -
draw_prot_Q8NEY4 | 48.7582 prot_pool [peroxisome] => prot_Q8NEY4 [extracellular] | several | - | ATP6V1C2 | -
HMR_6916No84: (No84) | pmet_HMR_6916 [mitochondria] + 1.16713e-06 prot_Q8NEY4 [extracellular] => ATP [mitochondria] + 4 H+ [mitochondria] + H2O [mitochondria] | several | - | - | -
draw_prot_Q8NEZ4 | 541.367 prot_pool [peroxisome] => prot_Q8NEZ4 [extracellular] | several | - | KMT2C | -
HMR_6975No2: (No2) | pmet_HMR_6975 [cytosol] + 0.0455373 prot_Q8NEZ4 [extracellular] => N6-methyl-L-lysine [cytosol] + SAH [cytosol] | several | - | - | -
HMR_6976No2: (No2) | 0.0455373 prot_Q8NEZ4 [extracellular] + pmet_HMR_6976 [cytosol] => N6,N6-dimethyl-L-lysine [cytosol] + SAH [cytosol] | several | - | - | -
HMR_6977No2: (No2) | 0.0455373 prot_Q8NEZ4 [extracellular] + pmet_HMR_6977 [cytosol] => N6,N6,N6-trimethyl-L-lysine [cytosol] + SAH [cytosol] | several | - | - | -
HMR_8025No2: (No2) | 0.0455373 prot_Q8NEZ4 [extracellular] + pmet_HMR_8025 [nucleus] => histone-N6-methyl-L-lysine [nucleus] + SAH [nucleus] | several | - | - | -
HMR_8026No2: (No2) | 0.0455373 prot_Q8NEZ4 [extracellular] + pmet_HMR_8026 [nucleus] => N6,N6-dimethyl-L-lysine [nucleus] + SAH [nucleus] | several | - | - | -
HMR_8027No2: (No2) | 0.0455373 prot_Q8NEZ4 [extracellular] + pmet_HMR_8027 [nucleus] => N6,N6,N6-trimethyl-L-lysine [nucleus] + SAH [nucleus] | several | - | - | -
draw_prot_Q8NF37 | 59.151 prot_pool [peroxisome] => prot_Q8NF37 [extracellular] | several | - | LPCAT1 | -
HMR_1088No25: (No25) | pmet_HMR_1088 [cytosol] + 0.000383894 prot_Q8NF37 [extracellular] => acetyl-CoA [cytosol] + leukotriene E4 [cytosol] | several | - | - | -
HMR_1091No25: (No25) | 0.000383894 prot_Q8NF37 [extracellular] + pmet_HMR_1091 [nucleus] => acetyl-CoA [nucleus] + leukotriene E4 [nucleus] | several | - | - | -
HMR_0632No3: (No3) | 0.000383894 prot_Q8NF37 [extracellular] + pmet_HMR_0632 [cytosol] => CoA [cytosol] + PC-LD pool [cytosol] | several | - | - | -
HMR_0644No3: (No3) | 0.000383894 prot_Q8NF37 [extracellular] + pmet_HMR_0644 [cytosol] => CoA [cytosol] + PE-LD pool [cytosol] | several | - | - | -
HMR_7613No2: (No2) | 0.000383894 prot_Q8NF37 [extracellular] + pmet_HMR_7613 [cytosol] => 2-acetyl-1-alkyl-sn-glycero-3-phosphocholine [cytosol] + CoA [cytosol] | several | - | - | -
HMR_7602No3: (No3) | 0.000383894 prot_Q8NF37 [extracellular] + pmet_HMR_7602 [cytosol] => CoA [cytosol] + O-1-alk-1-enyl-2-acyl-sn-glycero-3-phosphoethanolamine [cytosol] | several | - | - | -
HMR_7614No3: (No3) | 0.000383894 prot_Q8NF37 [extracellular] + pmet_HMR_7614 [cytosol] => 1-radyl-2-acyl-sn-glycero-3-phosphocholine [cytosol] + CoA [cytosol] | several | - | - | -
HMR_1088_REVNo25: (reversible) (No25) | 0.000383894 prot_Q8NF37 [extracellular] + pmet_HMR_1088_REV [cytosol] => CoA [cytosol] + N-acetyl-LTE4 [cytosol] | several | - | - | -
HMR_1091_REVNo25: (reversible) (No25) | 0.000383894 prot_Q8NF37 [extracellular] + pmet_HMR_1091_REV [nucleus] => CoA [nucleus] + N-acetyl-LTE4 [nucleus] | several | - | - | -
draw_prot_Q8NFF5 | 65.265 prot_pool [peroxisome] => prot_Q8NFF5 [extracellular] | several | - | FLAD1 | -
draw_prot_Q8NFH3 | 42.1504 prot_pool [peroxisome] => prot_Q8NFH3 [extracellular] | several | - | NUP43 [unknown_635] | -
HMR_7796No11: (No11) | pmet_HMR_7796 [cytosol] + 7.01459e-10 prot_Q8NFH3 [extracellular] => UTP [nucleus] | several | - | - | -
HMR_7796_REVNo11: (reversible) (No11) | 7.01459e-10 prot_Q8NFH3 [extracellular] + pmet_HMR_7796_REV [nucleus] => UTP [cytosol] | several | - | - | -
draw_prot_Q8NFH4 | 36.7072 prot_pool [peroxisome] => prot_Q8NFH4 [extracellular] | several | - | NUP37 | -
HMR_7796No3: (No3) | pmet_HMR_7796 [cytosol] + 7.01459e-10 prot_Q8NFH4 [extracellular] => UTP [nucleus] | several | - | - | -
HMR_7796_REVNo3: (reversible) (No3) | 7.01459e-10 prot_Q8NFH4 [extracellular] + pmet_HMR_7796_REV [nucleus] => UTP [cytosol] | several | - | - | -
draw_prot_Q8NFH5 | 34.7737 prot_pool [peroxisome] => prot_Q8NFH5 [extracellular] | several | - | NUP35 | -
HMR_7796No21: (No21) | pmet_HMR_7796 [cytosol] + 7.01459e-10 prot_Q8NFH5 [extracellular] => UTP [nucleus] | several | - | - | -
HMR_7796_REVNo21: (reversible) (No21) | 7.01459e-10 prot_Q8NFH5 [extracellular] + pmet_HMR_7796_REV [nucleus] => UTP [cytosol] | several | - | - | -
draw_prot_Q8NFI3 | 83.9861 prot_pool [peroxisome] => prot_Q8NFI3 [extracellular] | several | - | ENGASE | -
draw_prot_Q8NFU5 | 47.2212 prot_pool [peroxisome] => prot_Q8NFU5 [extracellular] | several | - | IPMK | -
HMR_8800No1: (No1) | 1D-myo-inositol-1,3,4,6-tetrakisphosphate [nucleus] + ATP [nucleus] + 0.000141186 prot_Q8NFU5 [extracellular] => 1D-myo-inositol-1,3,4,5,6-pentakisphosphate [nucleus] + ADP [nucleus] | several | - | - | -
draw_prot_Q8NFW8 | 48.3788 prot_pool [peroxisome] => prot_Q8NFW8 [extracellular] | several | - | CMAS | -
draw_prot_Q8NFZ0 | 117.685 prot_pool [peroxisome] => prot_Q8NFZ0 [extracellular] | several | - | FBXO18 | -
HMR_6916No70: (No70) | pmet_HMR_6916 [mitochondria] + 8.16993e-06 prot_Q8NFZ0 [extracellular] => ATP [mitochondria] + 4 H+ [mitochondria] + H2O [mitochondria] | several | - | - | -
draw_prot_Q8NHE4 | 9.18395 prot_pool [peroxisome] => prot_Q8NHE4 [extracellular] | several | - | ATP6V0E2 | -
HMR_6916No114: (No114) | pmet_HMR_6916 [mitochondria] + 1.16713e-06 prot_Q8NHE4 [extracellular] => ATP [mitochondria] + 4 H+ [mitochondria] + H2O [mitochondria] | several | - | - | -
draw_prot_Q8NHQ9 | 68.5461 prot_pool [peroxisome] => prot_Q8NHQ9 [extracellular] | several | - | DDX55 [unknown_636] | -
draw_prot_Q8NHU3 | 42.2797 prot_pool [peroxisome] => prot_Q8NHU3 [extracellular] | several | - | SGMS2 [unknown_637] | -
HMR_0735No1: (No1) | pmet_HMR_0735 [Golgi apparatus] + 0.000179211 prot_Q8NHU3 [extracellular] => 1,2-diacylglycerol-LD-TAG pool [Golgi apparatus] + SM pool [Golgi apparatus] | several | - | - | -
HMR_0736No1: (No1) | 0.000179211 prot_Q8NHU3 [extracellular] + pmet_HMR_0736 [cytosol] => 1,2-diacylglycerol-LD-TAG pool [cytosol] + SM pool [cytosol] | several | - | - | -
draw_prot_Q8TAS1 | 46.5459 prot_pool [peroxisome] => prot_Q8TAS1 [extracellular] | several | - | UHMK1 | -
HMR_9577No181: (No181) | pmet_HMR_9577 [cytosol] + 1.73611 prot_Q8TAS1 [extracellular] => ADP [cytosol] + phosphoprotein [cytosol] | several | - | - | -
draw_prot_Q8TBE9 | 27.8128 prot_pool [peroxisome] => prot_Q8TBE9 [extracellular] | several | - | NANP | -
draw_prot_Q8TBF5 | 28.7883 prot_pool [peroxisome] => prot_Q8TBF5 [extracellular] | several | - | PIGX | -
HMR_8383No2: (No2) | pmet_HMR_8383 [endoplasmic reticulum] + 5.08751e-08 prot_Q8TBF5 [extracellular] => dolichyl-phosphate [endoplasmic reticulum] + mgacpail heparan sulfate [endoplasmic reticulum] | several | - | - | -
HMR_8384No1: (No1) | dolichyl-phosphate-D-mannose [endoplasmic reticulum] + mgacpail heparan sulfate [endoplasmic reticulum] + 5.08751e-08 prot_Q9NUD9 [extracellular] => dolichyl-phosphate [endoplasmic reticulum] + m2gacpail heparan sulfate [endoplasmic reticulum] | several | - | - | -
HMR_8385No1: (No1) | dolichyl-phosphate-D-mannose [endoplasmic reticulum] + m2gacpail heparan sulfate [endoplasmic reticulum] + 5.08751e-08 prot_Q92521 [extracellular] => dolichyl-phosphate [endoplasmic reticulum] + m3gacpail heparan sulfate [endoplasmic reticulum] | several | - | - | -
draw_prot_Q8TBG4 | 55.6702 prot_pool [peroxisome] => prot_Q8TBG4 [extracellular] | several | - | ETNPPL | -
draw_prot_Q8TBX8 | 47.2994 prot_pool [peroxisome] => prot_Q8TBX8 [extracellular] | several | - | PIP4K2C [unknown_638] | -
HMR_6554No2: (No2) | pmet_HMR_6554 [cytosol] + 0.026455 prot_Q8TBX8 [extracellular] => ADP [cytosol] + phosphatidylinositol-4,5-bisphosphate [cytosol] | several | - | - | -
draw_prot_Q8TC12 | 35.3859 prot_pool [peroxisome] => prot_Q8TC12 [extracellular] | several | - | RDH11 [unknown_639] | -
HMR_6630No1: (No1) | pmet_HMR_6630 [cytosol] + 0.154321 prot_Q8TC12 [extracellular] => H+ [cytosol] + NADPH [cytosol] + retinal [cytosol] | several | - | - | -
HMR_6632No1: (No1) | 0.154321 prot_Q8TC12 [extracellular] + pmet_HMR_6632 [endoplasmic reticulum] => H+ [endoplasmic reticulum] + NADPH [endoplasmic reticulum] + retinal [endoplasmic reticulum] | several | - | - | -
draw_prot_Q8TCD5 | 23.3826 prot_pool [peroxisome] => prot_Q8TCD5 [extracellular] | several | - | NT5C [unknown_640] | -
HMR_4010No3: (No3) | pmet_HMR_4010 [cytosol] + 5.55556e-06 prot_Q8TCD5 [extracellular] => adenosine [cytosol] + Pi [cytosol] | several | - | - | -
HMR_4082No3: (No3) | 5.55556e-06 prot_Q8TCD5 [extracellular] + pmet_HMR_4082 [mitochondria] => adenosine [mitochondria] + Pi [mitochondria] | several | - | - | -
HMR_4417No3: (No3) | 2.86074e-07 prot_Q8TCD5 [extracellular] + pmet_HMR_4417 [cytosol] => inosine [cytosol] + Pi [cytosol] | several | - | - | -
HMR_4449No3: (No3) | 2.86074e-07 prot_Q8TCD5 [extracellular] + pmet_HMR_4449 [cytosol] => guanosine [cytosol] + Pi [cytosol] | several | - | - | -
HMR_4602No3: (No3) | 2.86074e-07 prot_Q8TCD5 [extracellular] + pmet_HMR_4602 [cytosol] => deoxyguanosine [cytosol] + Pi [cytosol] | several | - | - | -
HMR_4632No3: (No3) | 2.86074e-07 prot_Q8TCD5 [extracellular] + pmet_HMR_4632 [cytosol] => deoxyadenosine [cytosol] + Pi [cytosol] | several | - | - | -
HMR_4705No3: (No3) | 2.86074e-07 prot_Q8TCD5 [extracellular] + pmet_HMR_4705 [cytosol] => Pi [cytosol] + xanthosine [cytosol] | several | - | - | -
HMR_4056No3: (No3) | 4.56871e-05 prot_Q8TCD5 [extracellular] + pmet_HMR_4056 [cytosol] => Pi [cytosol] + thymidine [cytosol] | several | - | - | -
HMR_4177No3: (No3) | 2.86074e-07 prot_Q8TCD5 [extracellular] + pmet_HMR_4177 [cytosol] => cytidine [cytosol] + Pi [cytosol] | several | - | - | -
HMR_4484No3: (No3) | 4.56871e-05 prot_Q8TCD5 [extracellular] + pmet_HMR_4484 [mitochondria] => Pi [mitochondria] + thymidine [mitochondria] | several | - | - | -
HMR_4510No3: (No3) | 2.86074e-07 prot_Q8TCD5 [extracellular] + pmet_HMR_4510 [cytosol] => deoxycytidine [cytosol] + Pi [cytosol] | several | - | - | -
HMR_7725No1: (No1) | dTMP [lysosome] + H2O [lysosome] + 4.56871e-05 prot_Q8TCD5 [extracellular] => Pi [lysosome] + thymidine [lysosome] | several | - | - | -
HMR_4252No3: (No3) | 2.86074e-07 prot_Q8TCD5 [extracellular] + pmet_HMR_4252 [cytosol] => nicotinate D-ribonucleoside [cytosol] + Pi [cytosol] | several | - | - | -
HMR_4264No3: (No3) | 2.86074e-07 prot_Q8TCD5 [extracellular] + pmet_HMR_4264 [cytosol] => nicotinamide ribonucleoside [cytosol] + Pi [cytosol] | several | - | - | -
HMR_6545No7: (No7) | 2.86074e-07 prot_Q8TCD5 [extracellular] + pmet_HMR_6545 [cytosol] => 1-phosphatidyl-1D-myo-inositol-3-phosphate [cytosol] + Pi [cytosol] | several | - | - | -
HMR_6547No7: (No7) | 2.86074e-07 prot_Q8TCD5 [extracellular] + pmet_HMR_6547 [cytosol] => PI pool [cytosol] + Pi [cytosol] | several | - | - | -
HMR_6557No7: (No7) | 2.86074e-07 prot_Q8TCD5 [extracellular] + pmet_HMR_6557 [cytosol] => 1-phosphatidyl-1D-myo-inositol-3,4-bisphosphate [cytosol] + Pi [cytosol] | several | - | - | -
HMR_6591No7: (No7) | 2.86074e-07 prot_Q8TCD5 [extracellular] + pmet_HMR_6591 [cytosol] => 1-phosphatidyl-1D-myo-inositol-5-phosphate [cytosol] + Pi [cytosol] | several | - | - | -
draw_prot_Q8TCD6 | 27.7686 prot_pool [peroxisome] => prot_Q8TCD6 [extracellular] | several | - | PHOSPHO2 | -
HMR_4064No2: (No2) | pmet_HMR_4064 [cytosol] + 0.000182749 prot_Q8TCD6 [extracellular] => Pi [cytosol] + pyridoxal [cytosol] | several | - | - | -
HMR_8724No1: (No1) | 0.000182749 prot_Q8TCD6 [extracellular] + pmet_HMR_8724 [cytosol] => Pi [cytosol] + pyridoxamine [cytosol] | several | - | - | -
HMR_4070No1: (No1) | H2O [cytosol] + O2 [cytosol] + pyridoxamine [cytosol] + 0.00138889 prot_Q9NVS9 [extracellular] => H2O2 [cytosol] + NH3 [cytosol] + pyridoxal [cytosol] | several | - | - | -
HMR_8725No1: (No1) | 0.000182749 prot_Q8TCD6 [extracellular] + pmet_HMR_8725 [cytosol] => Pi [cytosol] + pyridoxine [cytosol] | several | - | - | -
draw_prot_Q8TCG2 | 54.7437 prot_pool [peroxisome] => prot_Q8TCG2 [extracellular] | several | - | PI4K2B | -
HMR_6546No1: (No1) | pmet_HMR_6546 [cytosol] + 0.000100281 prot_Q8TCG2 [extracellular] => 1-phosphatidyl-1D-myo-inositol-4-phosphate [cytosol] + ADP [cytosol] | several | - | - | -
draw_prot_Q8TCJ2 | 93.6733 prot_pool [peroxisome] => prot_Q8TCJ2 [extracellular] | several | - | STT3B | -
HMR_7285No5: (No5) | pmet_HMR_7285 [endoplasmic reticulum] + 0.0241721 prot_Q8TCJ2 [extracellular] => (alpha-D-Glucosyl)3-(alpha-D-mannosyl)8-beta-D-mannosyl-diacetylchitobiosyl-L-asparagine (protein) [endoplasmic reticulum] + dolichyl-diphosphate [endoplasmic reticulum] | several | - | - | -
HMR_0765No21: (No21) | 0.0241721 prot_Q8TCJ2 [extracellular] + pmet_HMR_0765 [endoplasmic reticulum] => LacCer pool [endoplasmic reticulum] + UDP [endoplasmic reticulum] | several | - | - | -
HMR_0924No21: (No21) | 0.0241721 prot_Q8TCJ2 [extracellular] + pmet_HMR_0924 [cytosol] => digalactosylceramide [cytosol] + UDP [cytosol] | several | - | - | -
HMR_0925No21: (No21) | 0.0241721 prot_Q8TCJ2 [extracellular] + pmet_HMR_0925 [Golgi apparatus] => digalactosylceramide [Golgi apparatus] + UDP [Golgi apparatus] | several | - | - | -
HMR_0926No21: (No21) | 0.0241721 prot_Q8TCJ2 [extracellular] + pmet_HMR_0926 [cytosol] => LacCer pool [cytosol] + UDP [cytosol] | several | - | - | -
draw_prot_Q8TCS8 | 85.9499 prot_pool [peroxisome] => prot_Q8TCS8 [extracellular] | several | - | PNPT1 | -
draw_prot_Q8TCT0 | 59.9769 prot_pool [peroxisome] => prot_Q8TCT0 [extracellular] | several | - | CERK [unknown_641] | -
draw_prot_Q8TD19 | 107.167 prot_pool [peroxisome] => prot_Q8TD19 [extracellular] | several | - | NEK9 [unknown_642] | -
HMR_9577No113: (No113) | pmet_HMR_9577 [cytosol] + 1.73611 prot_Q8TD19 [extracellular] => ADP [cytosol] + phosphoprotein [cytosol] | several | - | - | -
draw_prot_Q8TD26 | 305.409 prot_pool [peroxisome] => prot_Q8TD26 [extracellular] | several | - | CHD6 | -
HMR_6916No60: (No60) | pmet_HMR_6916 [mitochondria] + 8.16993e-06 prot_Q8TD26 [extracellular] => ATP [mitochondria] + 4 H+ [mitochondria] + H2O [mitochondria] | several | - | - | -
draw_prot_Q8TD30 | 57.9031 prot_pool [peroxisome] => prot_Q8TD30 [extracellular] | several | - | GPT2 [unknown_643] | -
draw_prot_Q8TDD1 | 98.5941 prot_pool [peroxisome] => prot_Q8TDD1 [extracellular] | several | - | DDX54 | -
HMR_6916No56: (No56) | pmet_HMR_6916 [mitochondria] + 1.25125e-05 prot_Q8TDD1 [extracellular] => ATP [mitochondria] + 4 H+ [mitochondria] + H2O [mitochondria] | several | - | - | -
draw_prot_Q8TDQ7 | 31.0843 prot_pool [peroxisome] => prot_Q8TDQ7 [extracellular] | several | - | GNPDA2 [unknown_644] | -
HMR_4299No2: (No2) | pmet_HMR_4299 [cytosol] + 1.06838e-06 prot_Q8TDQ7 [extracellular] => fructose-6-phosphate [cytosol] + NH3 [cytosol] | several | - | - | -